Dias2019 - GSM model of S. pneumoniae R6 (bgoli/cbmpy-web-curator): 2-Oxocarboxylic acid metabolism
Organism: an organism or community that the file does not name
17 reactions and 12 genes.

reaction | equation | compartment | EC | gene rule | PMID
(2R,3S)-3-Isopropylmalate+NAD+=>(2S)-2-Isopropyl-3-oxosuccinate+NADH+H+ | (2R,3S)-3-Isopropylmalate + NAD+ -> NADH + (2S)-2-Isopropyl-3-oxosuccinate + H+ | cytoplasmic | 1.1.1.85 | leuB | -
(2S)-2-Isopropyl-3-oxosuccinate=>4-Methyl-2-oxopentanoate+CO2 | (2S)-2-Isopropyl-3-oxosuccinate -> 4-Methyl-2-oxopentanoate + CO2 | cytoplasmic | 1.1.1.85 | leuB or spr1140 | -
4-Methyl-2-oxopentanoate+L-Glutamate=>L-Leucine+2-Oxoglutarate | 4-Methyl-2-oxopentanoate + L-Glutamate -> 2-Oxoglutarate + L-Leucine | cytoplasmic | 2.6.1.42, 2.6.1.6 | ilvE | -
L-Phenylalanine+2-Oxoglutarate<=>Phenylpyruvate+L-Glutamate | 2-Oxoglutarate + L-Phenylalanine <-> Phenylpyruvate + L-Glutamate | cytoplasmic | 2.6.1.1, 2.6.1.5, 2.6.1.57, 2.6.1.9 | aspC or spr1404 or aspB | -
(S)-3-Methyl-2-oxopentanoicacid+L-Glutamate=>L-Isoleucine+2-Oxoglutarate | (S)-3-Methyl-2-oxopentanoic acid + L-Glutamate -> 2-Oxoglutarate + L-Isoleucine | cytoplasmic | 2.6.1.42 | ilvE | -
Oxaloacetate+L-Glutamate=>L-Aspartate+2-Oxoglutarate | Oxaloacetate + L-Glutamate -> 2-Oxoglutarate + L-Aspartate | cytoplasmic | 2.6.1.1 | spr1404 or aspC or aspB | -
ATP+L-Aspartate=>ADP+4-Phospho-L-aspartate | L-Aspartate + ATP -> 4-Phospho-L-aspartate + ADP | cytoplasmic | 2.7.2.4 | lysC | -
4-Phospho-L-aspartate+NADPH+H+=>L-Aspartate4-semialdehyde+Orthophosphate+NADP+ | H+ + 4-Phospho-L-aspartate + NADPH -> NADP+ + L-Aspartate 4-semialdehyde + Orthophosphate | cytoplasmic | 1.2.1.11 | asd | -
3-Methyl-2-oxobutanoicacid+L-Glutamate=>L-Valine+2-Oxoglutarate | 3-Methyl-2-oxobutanoic acid + L-Glutamate -> L-Valine + 2-Oxoglutarate | cytoplasmic | 2.6.1.42, 2.6.1.6 | ilvE | -
(R)-2,3-Dihydroxy-3-methylpentanoate+NADP+<=>(R)-3-Hydroxy-3-methyl-2-oxopentanoate+NADPH+H+ | NADP+ + (R)-2,3-Dihydroxy-3-methylpentanoate <-> H+ + NADPH + (R)-3-Hydroxy-3-methyl-2-oxopentanoate | cytoplasmic | 1.1.1.86 | ilvC | -
(S)-2-Aceto-2-hydroxybutanoate<=>(R)-3-Hydroxy-3-methyl-2-oxopentanoate | (S)-2-Aceto-2-hydroxybutanoate <-> (R)-3-Hydroxy-3-methyl-2-oxopentanoate | cytoplasmic | 1.1.1.86, 5.4.99.3 | ilvC | -
(R)-2,3-Dihydroxy-3-methylpentanoate=>(S)-3-Methyl-2-oxopentanoicacid+H2O | (R)-2,3-Dihydroxy-3-methylpentanoate -> H2O + (S)-3-Methyl-2-oxopentanoic acid | cytoplasmic | 4.2.1.9 | ilvD | -
Pyruvate+2-Oxobutanoate=>(S)-2-Aceto-2-hydroxybutanoate+CO2 | Pyruvate + 2-Oxobutanoate -> (S)-2-Aceto-2-hydroxybutanoate + CO2 | cytoplasmic | 2.2.1.6 | ilvB and ilvH | -
2Pyruvate=>(S)-2-Acetolactate+CO2 | 2 Pyruvate -> (S)-2-Acetolactate + CO2 | cytoplasmic | 2.2.1.6 | ilvB and ilvH | -
(S)-2-Acetolactate=>3-Hydroxy-3-methyl-2-oxobutanoicacid | (S)-2-Acetolactate -> 3-Hydroxy-3-methyl-2-oxobutanoic acid | cytoplasmic | 1.1.1.86, 5.4.99.3 | ilvC | -
3-Hydroxy-3-methyl-2-oxobutanoicacid+NADPH+H+=>(R)-2,3-Dihydroxy-3-methylbutanoate+NADP+ | 3-Hydroxy-3-methyl-2-oxobutanoic acid + H+ + NADPH -> NADP+ + (R)-2,3-Dihydroxy-3-methylbutanoate | cytoplasmic | 1.1.1.86 | ilvC | -
(R)-2,3-Dihydroxy-3-methylbutanoate=>3-Methyl-2-oxobutanoicacid+H2O | (R)-2,3-Dihydroxy-3-methylbutanoate -> H2O + 3-Methyl-2-oxobutanoic acid | cytoplasmic | 4.2.1.9 | ilvD | -